ARGDEGRAD-PWY2 in an organism or community that the file does not name
Subsystem of GCA_009680455.1 (dienerlab/2026_strain_course), a genome-scale metabolic model of an organism or community that the file does not name. It holds 5 reactions and 2 genes.

1. ATP:carbamate phosphotransferase, EC 2.7.2.2
   CO2 + NH3 + ATP <=> 2 H+ + ADP + Carbamoylphosphate  (cytosol)
   Genes: WKRD01000007_1_8

2. ATP:carbamate phosphotransferase, EC 2.7.2.2
   ATP + Carbamate <=> ADP + Carbamoylphosphate  (cytosol)
   Genes: WKRD01000007_1_8

3. Carbamoyl-phosphate:L-ornithine carbamoyltransferase, EC 2.1.3.3
   Carbamoylphosphate + Ornithine => Phosphate + H+ + Citrulline  (cytosol)
   Genes: WKRD01000006_1_61

4. L-Arginine iminohydrolase, EC 3.5.3.6
   H2O + L-Arginine => NH3 + Citrulline  (cytosol)

5. carbamate hydro-lyase, EC 3.5.1.110, 4.2.1.104
   2 H+ + Carbamate <=> CO2 + NH3  (cytosol)

Genes: WKRD01000007_1_8, WKRD01000006_1_61